Biotin metabolism in Pelodictyon phaeoclathratiforme (strain DSM 5477 / BU-1)
Subsystem of Path2Models BMID000000141368, a genome-scale metabolic model of Pelodictyon phaeoclathratiforme (strain DSM 5477 / BU-1). It holds 16 reactions and 17 genes.
The model assigns no subsystems; reactions are grouped by the KEGG pathway of their KEGG reaction, so a group may be only a fragment of its pathway. Arrows are two-way because the pipeline did not curate directions.

- H(+) + AMP + Holo-[carboxylase] ⇌ biotinyl-5'-AMP + Apo-[carboxylase] in the intracellular. Biotinyl-5'-AMP:apo-[carboxylase] ligase (AMP-forming) (EC 6.3.4.10, 6.3.4.11, 6.3.4.15, 6.3.4.9), encoded by Ppha_2840. KEGG R05145.
- H(+) + ATP + biotin ⇌ diphosphate(3-) + biotinyl-5'-AMP in the intracellular. biotin:CoA ligase (AMP-forming) (EC 6.2.1.11, 6.3.4.10, 6.3.4.11, 6.3.4.15, 6.3.4.9), encoded by Ppha_2840. KEGG R01074.
- diphosphate(3-) + AMP + pimeloyl-CoA(5-) ⇌ CoA + pimelate(2-) + ATP in the intracellular. 6-Carboxyhyxanoate:CoA ligase (AMP-forming) (EC 6.2.1.14), encoded by MetaCyc_GHBF_2625_MONOMER. KEGG R03209.
- 3 H(+) + dethiobiotin(1-) + ADP + phosphate ⇌ 7,8-diaminononanoate cation + CO(2) + ATP in the intracellular. 7,8-Diaminononanoate:carbon-dioxide cyclo-ligase (EC 6.3.3.3), encoded by Ppha_2835 or MetaCyc_GHBF_2888_MONOMER. KEGG R03182.
- H(+) + L-alanine zwitterion + pimeloyl-CoA(5-) ⇌ 8-amino-7-oxononanoic acid zwitterion + CoA + CO(2) in the intracellular. 6-Carboxyhexanoyl-CoA:L-alanine C-carboxyhexanoyltransferase (decarboxylating) (EC 2.3.1.47), encoded by Ppha_2838 or MetaCyc_GHBF_2625_MONOMER or MetaCyc_GHBF_2891_MONOMER. KEGG R03210.
- 8-amino-7-oxononanoic acid zwitterion + S-adenosyl-L-methionine ⇌ 7,8-diaminononanoate cation + S-adenosyl-4-methylthio-2-oxobutanoate in the intracellular. S-Adenosyl-L-methionine:8-amino-7-oxononanoate aminotransferase (EC 2.6.1.62), encoded by Ppha_2834 or MetaCyc_GHBF_2887_MONOMER. KEGG R03231.
- 8-amino-7-oxononanoic acid zwitterion + CO(2) + holo-[acyl-carrier protein] ⇌ Pimelyl-[acyl-carrier protein] + L-alanine zwitterion in the intracellular. RXN-11484.c (EC 2.3.1.47), encoded by Ppha_2838. KEGG R10124.
- Pimelyl-[acyl-carrier protein] + methanol ⇌ Pimelyl-[acyl-carrier protein] methyl ester + H2O in the intracellular. pimelyl-[acyl-carrier protein] methyl ester hydrolase (EC 3.1.1.85), encoded by Ppha_2837. KEGG R09725.
- H(+) + NADPH + Enoylpimeloyl-[acp] methyl ester ⇌ Pimelyl-[acyl-carrier protein] methyl ester + NADP(+) in the intracellular. pimelyl-[acyl-carrier protein]-methyl-ester:NADP+ oxidoreductase (EC 1.3.1.10), encoded by Ppha_2214. KEGG R10122.
- H(+) + NADPH + 3-Ketoglutaryl-[acp] methyl ester ⇌ NADP(+) + 3-Hydroxyglutaryl-[acp] methyl ester in the intracellular. 3-hydroxyglutaryl-[acp]-methyl-ester:NADP+ oxidoreductase (EC 1.1.1.100), encoded by Ppha_0197 or Ppha_0472 or Ppha_0577 or Ppha_1669. KEGG R10116.
- H(+) + NADPH + Enoylglutaryl-[acp] methyl ester ⇌ NADP(+) + Glutaryl-[acp] methyl ester in the intracellular. glutaryl-[acp]-methyl-ester:NADP+ oxidoreductase (EC 1.3.1.10), encoded by Ppha_2214. KEGG R10118.
- CO(2) + holo-[acyl-carrier protein] + 3-Ketopimeloyl-[acp] methyl ester ⇌ carboxyacetyl-[acyl-carrier protein] + Glutaryl-[acp] methyl ester in the intracellular. glutaryl-[acp]-methyl-ester:malonyl-[acyl-carrier protein] C-acyltransferase (decarboxylating) (EC 2.3.1.179, 2.3.1.41), encoded by Ppha_0195. KEGG R10119.
- H(+) + S-adenosyl-L-homocysteine + Malonyl-[acp] methyl ester ⇌ S-adenosyl-L-methionine + carboxyacetyl-[acyl-carrier protein] in the intracellular. S-adenosyl-L-methionine:malonyl-CoA O-methyltransferase (EC 2.1.1.197), encoded by Ppha_2836. KEGG R09543.
- 2 H(+) + dethiobiotin(1-) + 2 S-adenosyl-L-methionine + 2 e(-) + a sulfur acceptor ⇌ biotin + 2 5'-deoxyadenosine + 2 L-methionine zwitterion in the intracellular. dethiobiotin:sulfur sulfurtransferase (EC 2.8.1.6), encoded by Ppha_2839. KEGG R01078.
- CO(2) + holo-[acyl-carrier protein] + 3-Ketoglutaryl-[acp] methyl ester ⇌ carboxyacetyl-[acyl-carrier protein] + Malonyl-[acp] methyl ester in the intracellular. malonyl-[acyl-carrier protein]-methyl-ester:malonyl-[acyl-carrier protein] C-acyltransferase (EC 2.3.1.179, 2.3.1.41), encoded by Ppha_0195. KEGG R10115.
- H(+) + NADPH + 3-Ketopimeloyl-[acp] methyl ester ⇌ NADP(+) + 3-Hydroxypimeloyl-[acp] methyl ester in the intracellular. 3-hydroxypimeloyl-[acp]-methyl-ester:NADP+ oxidoreductase (EC 1.1.1.100), encoded by Ppha_0197 or Ppha_0472 or Ppha_0577 or Ppha_1669. KEGG R10120.